One subsystem of AGORA2 Acinetobacter baumannii TYTH 1, a genome-scale metabolic model of Acinetobacter baumannii TYTH 1, version 2.01: 303 reactions (part 2 of 2).

- Glycylproline [extracellular space] <=> Glycylproline [periplasm]. Glycylproline diffusion extracellular to periplasm, no gene assigned.
- ATP [cytosol] + Glycylproline [periplasm] + H2O [cytosol] => ADP [cytosol] + Glycylproline [cytosol] + H+ [cytosol] + phosphate [cytosol]. Glycyl-L-proline transport via ABC system, periplasmatic, no gene assigned.
- Glycyl-L-tyrosine [extracellular space] <=> Glycyl-L-tyrosine [periplasm]. Glycyl-L-tyrosine diffusion extracellular to periplasm, no gene assigned.
- ATP [cytosol] + Glycyl-L-tyrosine [periplasm] + H2O [cytosol] => ADP [cytosol] + Glycyl-L-tyrosine [cytosol] + H+ [cytosol] + phosphate [cytosol]. Glycyl-L-tyrosine transport via ABC system, periplasmatic, no gene assigned.
- Glycine [extracellular space] <=> Glycine [periplasm]. Glycine diffusion extracellular to periplasm, no gene assigned.
- Glycine [periplasm] + H+ [periplasm] <=> Glycine [cytosol] + H+ [cytosol]. Glycine Reversible Transport via Proton Symport, periplasmatic, no gene assigned.
- H2O [extracellular space] <=> H2O [periplasm]. Water diffusion extracellular to periplasm, no gene assigned.
- H2O [periplasm] <=> H2O [cytosol]. H2O Transport via Diffusion, periplasmatic, no gene assigned.
- Malonate [extracellular space] <=> Malonate [periplasm]. Malonate diffusion extracellular to periplasm, no gene assigned.
- Malonate [periplasm] + Sodium [periplasm] <=> Malonate [cytosol] + Sodium [cytosol]. Transport of malonate [extraorganism-cytosol](secondary symport), periplasmatic, no gene assigned.
- Hexadecanoate (n-C16:0) [extracellular space] <=> Hexadecanoate (n-C16:0) [periplasm]. Hexadecanoate (n-C16:0) diffusion extracellular to periplasm, no gene assigned.
- H+ [periplasm] + Hexadecanoate (n-C16:0) [periplasm] => H+ [cytosol] + Hexadecanoate (n-C16:0) [cytosol]. Hexadecanoate transport via proton symport, periplasmatic, no gene assigned.
- hexanesulfonate [extracellular space] <=> hexanesulfonate [periplasm]. hexanesulfonate diffusion extracellular to periplasm, no gene assigned.
- ATP [cytosol] + H2O [cytosol] + hexanesulfonate [periplasm] => ADP [cytosol] + H+ [cytosol] + hexanesulfonate [cytosol] + phosphate [cytosol]. hexanesulfonate transport via ABC system, periplasmatic, no gene assigned.
- ATP [cytosol] + H2O [cytosol] + Hg2+ [cytosol] => ADP [cytosol] + H+ [cytosol] + Hg2+ [periplasm] + phosphate [cytosol]. Mercury (Hg+2) ABC transporter, periplasmatic, no gene assigned.
- Hg2+ [extracellular space] <=> Hg2+ [periplasm]. Hg2+ diffusion extracellular to periplasm, no gene assigned.
- L-histidine [extracellular space] <=> L-histidine [periplasm]. L-histidine diffusion extracellular to periplasm, no gene assigned.
- L-histidine [cytosol] <=> L-histidine [periplasm]. Transport of L-Histidine by Y+ Transporter, periplasmatic, no gene assigned.
- ATP [cytosol] + H2O [cytosol] + L-histidine [periplasm] => ADP [cytosol] + H+ [cytosol] + L-histidine [cytosol] + phosphate [cytosol]. L-histidine transport via ABC system, periplasmatic (EC 3.6.3.21), no gene assigned.
- H+ [periplasm] + L-histidine [periplasm] => H+ [cytosol] + L-histidine [cytosol]. L histidine transport in via proton symport, periplasmatic, no gene assigned.
- Hypoxanthine [extracellular space] <=> Hypoxanthine [periplasm]. Hypoxanthine diffusion extracellular to periplasm, no gene assigned.
- Hypoxanthine [periplasm] <=> Hypoxanthine [cytosol]. Hypoxanthine Transport, periplasmatic, no gene assigned.
- H+ [extracellular space] <=> H+ [periplasm]. proton diffusion extracellular to periplasm, no gene assigned.
- L-isoleucine [extracellular space] <=> L-isoleucine [periplasm]. L-isoleucine diffusion extracellular to periplasm, no gene assigned.
- H+ [periplasm] + L-isoleucine [periplasm] <=> H+ [cytosol] + L-isoleucine [cytosol]. L-isoleucine reversible transport via proton symport, periplasmatic, no gene assigned.
- Isethionic acid [extracellular space] <=> Isethionic acid [periplasm]. Isethionic acid diffusion extracellular to periplasm, no gene assigned.
- ATP [cytosol] + H2O [cytosol] + Isethionic acid [periplasm] => ADP [cytosol] + H+ [cytosol] + Isethionic acid [cytosol] + phosphate [cytosol]. isethionate transport via ABC system, periplasmatic, no gene assigned.
- D-lactate [extracellular space] <=> D-lactate [periplasm]. D-lactate diffusion extracellular to periplasm, no gene assigned.
- H+ [periplasm] + D-lactate [periplasm] <=> H+ [cytosol] + D-lactate [cytosol]. D-Lactate Transport via Proton Symport, periplasmatic, no gene assigned.
- L-lactate [extracellular space] <=> L-lactate [periplasm]. L-lactate diffusion extracellular to periplasm, no gene assigned.
- H+ [periplasm] + L-lactate [periplasm] <=> H+ [cytosol] + L-lactate [cytosol]. L-Lactate Reversible Transport via Proton Symport, periplasmatic, no gene assigned.
- L-cysteate(1-) [extracellular space] <=> L-cysteate(1-) [periplasm]. L-cysteate(1-) diffusion extracellular to periplasm, no gene assigned.
- L-cysteate(1-) [periplasm] + ATP [cytosol] + H2O [cytosol] => L-cysteate(1-) [cytosol] + ADP [cytosol] + H+ [cytosol] + phosphate [cytosol]. L-cysteate transport via ABC system, periplasmatic, no gene assigned.
- L-leucine [extracellular space] <=> L-leucine [periplasm]. L-leucine diffusion extracellular to periplasm, no gene assigned.
- H+ [periplasm] + L-leucine [periplasm] <=> H+ [cytosol] + L-leucine [cytosol]. L-leucine reversible transport via proton symport, periplasmatic, no gene assigned.
- L-lysine [extracellular space] <=> L-lysine [periplasm]. L-lysine diffusion extracellular to periplasm, no gene assigned.
- H+ [periplasm] + L-lysine [cytosol] => H+ [cytosol] + L-lysine [periplasm]. L-lysine transport out via proton antiport (cytoplasm to extracellular), periplasmatic, no gene assigned.
- Maltose [extracellular space] <=> Maltose [periplasm]. Maltose diffusion extracellular to periplasm, no gene assigned.
- Maltose [periplasm] + Phosphoenolpyruvate [cytosol] => Maltose 6-phosphate [cytosol] + Pyruvate [cytosol]. maltose transport via PEP:Pyr PTS, periplasmatic, no gene assigned.
- L-malate [extracellular space] <=> L-malate [periplasm]. (S)-malate(2-) diffusion extracellular to periplasm, no gene assigned.
- 2 H+ [periplasm] + L-malate [periplasm] => 2 H+ [cytosol] + L-malate [cytosol]. Malate transport via proton symport (2 H), periplasmatic, no gene assigned.
- H+ [periplasm] + L-malate [periplasm] <=> H+ [cytosol] + L-malate [cytosol]. L-malate reversible transport via proton symport, periplasmatic, no gene assigned.
- D-Mannose [extracellular space] <=> D-Mannose [periplasm]. D-Mannose diffusion extracellular to periplasm, no gene assigned.
- D-Mannose [periplasm] + Phosphoenolpyruvate [cytosol] => D-Mannose 6-phosphate [cytosol] + Pyruvate [cytosol]. D-mannose transport via PEP:Pyr PTS, periplasmatic, no gene assigned.
- methanol [extracellular space] <=> methanol [periplasm]. methanol diffusion extracellular to periplasm, no gene assigned.
- methanol [periplasm] <=> methanol [cytosol]. Methanol Diffusion, periplasmatic, no gene assigned.
- L-methionyl-L-alanine [extracellular space] <=> L-methionyl-L-alanine [periplasm]. L-methionyl-L-alanine diffusion extracellular to periplasm, no gene assigned.
- ATP [cytosol] + H2O [cytosol] + L-methionyl-L-alanine [periplasm] => ADP [cytosol] + H+ [cytosol] + L-methionyl-L-alanine [cytosol] + phosphate [cytosol]. L-methionyl-L-alanine transport via ABC system, periplasmatic, no gene assigned.
- L-methionine-R-sulfoxide [extracellular space] <=> L-methionine-R-sulfoxide [periplasm]. L-methionine-R-sulfoxide diffusion extracellular to periplasm, no gene assigned.
- ATP [cytosol] + H2O [cytosol] + L-methionine-R-sulfoxide [periplasm] => ADP [cytosol] + H+ [cytosol] + L-methionine-R-sulfoxide [cytosol] + phosphate [cytosol]. L-methionine R-oxide transport via ABC system, periplasmatic, no gene assigned.
- L-Methionine Sulfoxide [extracellular space] <=> L-Methionine Sulfoxide [periplasm]. L-Methionine Sulfoxide diffusion extracellular to periplasm, no gene assigned.
- ATP [cytosol] + H2O [cytosol] + L-Methionine Sulfoxide [periplasm] => ADP [cytosol] + H+ [cytosol] + L-Methionine Sulfoxide [cytosol] + phosphate [cytosol]. L-methionine S-oxide transport via ABC system, periplasmatic, no gene assigned.
- D-Methionine [extracellular space] <=> D-Methionine [periplasm]. D-Methionine diffusion extracellular to periplasm, no gene assigned.
- ATP [cytosol] + H2O [cytosol] + D-Methionine [periplasm] => ADP [cytosol] + H+ [cytosol] + D-Methionine [cytosol] + phosphate [cytosol]. D-methionine transport via ABC system, periplasmatic, no gene assigned.
- L-methionine [extracellular space] <=> L-methionine [periplasm]. L-methionine diffusion extracellular to periplasm, no gene assigned.
- ATP [cytosol] + H2O [cytosol] + L-methionine [periplasm] => ADP [cytosol] + H+ [cytosol] + L-methionine [cytosol] + phosphate [cytosol]. L-methionine transport via ABC system, periplasmatic, no gene assigned.
- magnesium [extracellular space] <=> magnesium [periplasm]. magnesium diffusion extracellular to periplasm, no gene assigned.
- ATP [cytosol] + H2O [cytosol] + magnesium [periplasm] => ADP [cytosol] + H+ [cytosol] + magnesium [cytosol] + phosphate [cytosol]. magnesium transport via ABC system, periplasmatic, no gene assigned.
- magnesium [cytosol] <=> magnesium [periplasm]. magnesium transport in/out via permease (no H+), periplasmatic, no gene assigned.
- Menaquinone 8 [cytosol] <=> Menaquinone 8 [periplasm]. Menaquinone Secretion/ Uptake (Menaquinone 8), periplasmatic, no gene assigned.
- Menaquinone 8 [extracellular space] <=> Menaquinone 8 [periplasm]. Menaquinone 8 diffusion extracellular to periplasm, no gene assigned.
- Mn2+ [extracellular space] <=> Mn2+ [periplasm]. Mn2+ diffusion extracellular to periplasm, no gene assigned.
- H+ [periplasm] + Mn2+ [periplasm] => H+ [cytosol] + Mn2+ [cytosol]. manganese transport in via proton symport, periplasmatic, no gene assigned.
- D-Mannitol [extracellular space] <=> D-Mannitol [periplasm]. D-Mannitol diffusion extracellular to periplasm, no gene assigned.
- D-Mannitol [periplasm] + Phosphoenolpyruvate [cytosol] => D-Mannitol 1-phosphate [cytosol] + Pyruvate [cytosol]. mannitol transport via PEP:Pyr PTS, periplasmatic, no gene assigned.
- 3-(n-Morpholino)Propanesulfonic Acid [extracellular space] <=> 3-(n-Morpholino)Propanesulfonic Acid [periplasm]. 3-(n-Morpholino)Propanesulfonic Acid diffusion extracellular to periplasm, no gene assigned.
- ATP [cytosol] + H2O [cytosol] + 3-(n-Morpholino)Propanesulfonic Acid [periplasm] => ADP [cytosol] + H+ [cytosol] + 3-(n-Morpholino)Propanesulfonic Acid [cytosol] + phosphate [cytosol]. MOPS transport via ABC system, periplasmatic, no gene assigned.
- methanesulfonate [extracellular space] <=> methanesulfonate [periplasm]. methanesulfonate diffusion extracellular to periplasm, no gene assigned.
- ATP [cytosol] + H2O [cytosol] + methanesulfonate [periplasm] => ADP [cytosol] + H+ [cytosol] + methanesulfonate [cytosol] + phosphate [cytosol]. methanesulfonate transport via ABC system (periplasm), periplasmatic, no gene assigned.
- Sodium [extracellular space] <=> Sodium [periplasm]. Sodium diffusion extracellular to periplasm, no gene assigned.
- Nitrosochloramphenicol [extracellular space] <=> Nitrosochloramphenicol [periplasm]. Nitrosochloramphenicol diffusion extracellular to periplasm, no gene assigned.
- Nitrosochloramphenicol [periplasm] <=> Nitrosochloramphenicol [cytosol]. Nitrosochloramphenicol transport, reversible, hypothetical reaction, periplasmatic, no gene assigned.
- Ammonium [periplasm] <=> Ammonium [cytosol]. Transport of Ammonium ion, periplasmatic, no gene assigned.
- Ammonium [extracellular space] <=> Ammonium [periplasm]. Ammonium diffusion extracellular to periplasm, no gene assigned.
- Nitrite [extracellular space] <=> Nitrite [periplasm]. Nitrite diffusion extracellular to periplasm, no gene assigned.
- Nitrate [extracellular space] <=> Nitrate [periplasm]. Nitrate diffusion extracellular to periplasm, no gene assigned.
- ATP [cytosol] + H2O [cytosol] + Nitrate [periplasm] => ADP [cytosol] + H+ [cytosol] + Nitrate [cytosol] + phosphate [cytosol]. nitrate transport via ABC system, periplasmatic (EC 3.6.3.26), no gene assigned.
- H+ [periplasm] + Nitrate [periplasm] => H+ [cytosol] + Nitrate [cytosol]. nitrate transport in via proton symport, periplasmatic, no gene assigned.
- Nitrazepam, Benzalin, Neozepam [extracellular space] <=> Nitrazepam, Benzalin, Neozepam [periplasm]. Nitrazepam, Benzalin, Neozepam diffusion extracellular to periplasm, no gene assigned.
- Nitrazepam, Benzalin, Neozepam [periplasm] <=> Nitrazepam, Benzalin, Neozepam [cytosol]. Nitrazepam transport, reversible, hypothetical reaction, periplasmatic, no gene assigned.
- O2 [periplasm] => O2 [cytosol]. O2 transport in via diffusion, periplasmatic, no gene assigned.
- O2 [extracellular space] <=> O2 [periplasm]. O2 diffusion extracellular to periplasm, no gene assigned.
- octadecanoate (n-C18:0) [extracellular space] <=> octadecanoate (n-C18:0) [periplasm]. octadecanoate (n-C18:0) diffusion extracellular to periplasm, no gene assigned.
- H+ [periplasm] + octadecanoate (n-C18:0) [periplasm] => H+ [cytosol] + octadecanoate (n-C18:0) [cytosol]. Octadecanoate transport via proton symport, periplasmatic, no gene assigned.
- oxalate(2-) [cytosol] => oxalate(2-) [periplasm]. Oxalate secretion by diffusion, periplasmatic, no gene assigned.
- oxalate(2-) [extracellular space] <=> oxalate(2-) [periplasm]. oxalate(2-) diffusion extracellular to periplasm, no gene assigned.
- phenylacetate [extracellular space] <=> phenylacetate [periplasm]. phenylacetate diffusion extracellular to periplasm, no gene assigned.
- H+ [periplasm] + phenylacetate [periplasm] <=> H+ [cytosol] + phenylacetate [cytosol]. phenylacetate transport in via proton symporter, periplasmatic, no gene assigned.
- Lead [extracellular space] <=> Lead [periplasm]. Lead diffusion extracellular to periplasm, no gene assigned.
- ATP [cytosol] + H2O [cytosol] + Lead [cytosol] => ADP [cytosol] + H+ [cytosol] + Lead [periplasm] + phosphate [cytosol]. Lead (Pb+2) ABC transporter, periplasmatic, no gene assigned.
- Protoheme [extracellular space] <=> Protoheme [periplasm]. Protoheme diffusion extracellular to periplasm, no gene assigned.
- ATP [cytosol] + H2O [cytosol] + Protoheme [periplasm] => ADP [cytosol] + H+ [cytosol] + Protoheme [cytosol] + phosphate [cytosol]. Heme transport via ABC system, periplasmatic, no gene assigned.
- L-phenylalanine [extracellular space] <=> L-phenylalanine [periplasm]. L-phenylalanine diffusion extracellular to periplasm, no gene assigned.
- H+ [periplasm] + L-phenylalanine [periplasm] => H+ [cytosol] + L-phenylalanine [cytosol]. L-phenylalanine transport via proton symport, periplasmatic, no gene assigned.
- L-phenylalanine [periplasm] <=> L-phenylalanine [cytosol]. Transport of L-Phenylalanine  via Diffusion, periplasmatic, no gene assigned.
- keto-phenylpyruvate [extracellular space] <=> keto-phenylpyruvate [periplasm]. keto-phenylpyruvate diffusion extracellular to periplasm, no gene assigned.
- H+ [periplasm] + keto-phenylpyruvate [periplasm] <=> H+ [cytosol] + keto-phenylpyruvate [cytosol]. Phenylpyruvate transport in via proton symport reversible, periplasmatic, no gene assigned.
- Pimelate [extracellular space] <=> Pimelate [periplasm]. Pimelate diffusion extracellular to periplasm, no gene assigned.
- Pimelate [periplasm] <=> Pimelate [cytosol]. pimelate transport via diffusion, reversible, periplasmatic, no gene assigned.
- ATP [cytosol] + H2O [cytosol] + phosphate [periplasm] => ADP [cytosol] + H+ [cytosol] + 2 phosphate [cytosol]. phosphate transport via ABC system, periplasmatic, no gene assigned.
- H+ [periplasm] + phosphate [periplasm] => H+ [cytosol] + phosphate [cytosol]. PIt6b irreversible, periplasmatic, no gene assigned.
- 3 Sodium [periplasm] + phosphate [periplasm] => 3 Sodium [cytosol] + phosphate [cytosol]. PIt7ir, periplasmatic, no gene assigned.
- phosphate [extracellular space] <=> phosphate [periplasm]. hydrogenphosphate diffusion extracellular to periplasm, no gene assigned.
- (R)-Pantothenate [extracellular space] <=> (R)-Pantothenate [periplasm]. (R)-Pantothenate diffusion extracellular to periplasm, no gene assigned.
- Sodium [periplasm] + (R)-Pantothenate [periplasm] => Sodium [cytosol] + (R)-Pantothenate [cytosol]. Pantothenate sodium symporter, periplasmatic, no gene assigned.
- H+ [cytosol] + Diphosphate [cytosol] => H+ [periplasm] + Diphosphate [periplasm]. Diphosphate export via proton symport, periplasmatic, no gene assigned.
- Diphosphate [extracellular space] <=> Diphosphate [periplasm]. Diphosphate diffusion extracellular to periplasm, no gene assigned.
- L-proline [extracellular space] <=> L-proline [periplasm]. L-proline diffusion extracellular to periplasm, no gene assigned.
- L-proline [periplasm] <=> L-proline [cytosol]. Transport of Proline via Pat4, periplasmatic, no gene assigned.
- ATP [cytosol] + H2O [cytosol] + L-proline [periplasm] => ADP [cytosol] + H+ [cytosol] + phosphate [cytosol] + L-proline [cytosol]. L-proline transport via ABC system, periplasmatic, no gene assigned.
- H+ [periplasm] + L-proline [periplasm] => H+ [cytosol] + L-proline [cytosol]. L proline transport in via proton symport, periplasmatic, no gene assigned.
- Sodium [periplasm] + L-proline [periplasm] => Sodium [cytosol] + L-proline [cytosol]. Na+/Proline-L Symporter, periplasmatic, no gene assigned.
- Riboflavin [extracellular space] <=> Riboflavin [periplasm]. Riboflavin diffusion extracellular to periplasm, no gene assigned.
- H+ [periplasm] + Riboflavin [periplasm] <=> H+ [cytosol] + Riboflavin [cytosol]. riboflavin transport in via proton symport reversible, periplasmatic, no gene assigned.
- Salicin [extracellular space] <=> Salicin [periplasm]. Salicin diffusion extracellular to periplasm, no gene assigned.
- Phosphoenolpyruvate [cytosol] + Salicin [periplasm] => Pyruvate [cytosol] + Salicin 6-phosphate [cytosol]. salicin transport via PEP:Pyr PTS, periplasmatic, no gene assigned.
- D-glucitol [extracellular space] <=> D-glucitol [periplasm]. D-glucitol diffusion extracellular to periplasm, no gene assigned.
- Phosphoenolpyruvate [cytosol] + D-glucitol [periplasm] => Pyruvate [cytosol] + D-Sorbitol 6-phosphate [cytosol]. D sorbitol transport via PEPPyr PTS, periplasmatic, no gene assigned.
- D-serine [extracellular space] <=> D-serine [periplasm]. D-serine diffusion extracellular to periplasm, no gene assigned.
- H+ [periplasm] + D-serine [periplasm] <=> H+ [cytosol] + D-serine [cytosol]. d_Serine transport via proton symport, periplasmatic, no gene assigned.
- L-serine [extracellular space] <=> L-serine [periplasm]. L-serine diffusion extracellular to periplasm, no gene assigned.
- H+ [periplasm] + L-serine [periplasm] <=> H+ [cytosol] + L-serine [cytosol]. L-serine reversible transport via proton symport, periplasmatic, no gene assigned.
- sulfate [extracellular space] <=> sulfate [periplasm]. sulfate diffusion extracellular to periplasm, no gene assigned.
- H+ [periplasm] + sulfate [periplasm] <=> H+ [cytosol] + sulfate [cytosol]. sulfate transport in via proton symport, periplasmatic, no gene assigned.
- ATP [cytosol] + H2O [cytosol] + sulfate [periplasm] => ADP [cytosol] + H+ [cytosol] + phosphate [cytosol] + sulfate [cytosol]. sulfate transport via ABC system, periplasmatic (EC 3.6.3.25), no gene assigned.
- Spermidine [extracellular space] <=> Spermidine [periplasm]. Spermidine diffusion extracellular to periplasm, no gene assigned.
- ATP [cytosol] + H2O [cytosol] + Spermidine [periplasm] => ADP [cytosol] + H+ [cytosol] + phosphate [cytosol] + Spermidine [cytosol]. spermidine transport via ABC system, periplasmatic (EC 3.6.3.31), no gene assigned.
- Succinate [extracellular space] <=> Succinate [periplasm]. Succinate diffusion extracellular to periplasm, no gene assigned.
- 2 H+ [periplasm] + Succinate [periplasm] => 2 H+ [cytosol] + Succinate [cytosol]. succinate transport via proton symport (2 H), periplasmatic, no gene assigned.
- Succinate [cytosol] <=> Succinate [periplasm]. Succinate transport via diffusion, periplasmatic, no gene assigned.
- Sucrose [extracellular space] <=> Sucrose [periplasm]. Sucrose diffusion extracellular to periplasm, no gene assigned.
- Phosphoenolpyruvate [cytosol] + Sucrose [periplasm] => Pyruvate [cytosol] + Sucrose 6-phosphate [cytosol]. sucrose transport via PEP:Pyr PTS, periplasmatic, no gene assigned.
- sulfoacetate [extracellular space] <=> sulfoacetate [periplasm]. sulfoacetate diffusion extracellular to periplasm, no gene assigned.
- ATP [cytosol] + H2O [cytosol] + sulfoacetate [periplasm] => ADP [cytosol] + H+ [cytosol] + phosphate [cytosol] + sulfoacetate [cytosol]. sulfoacetate transport via ABC system, periplasmatic, no gene assigned.
- Taurine [extracellular space] <=> Taurine [periplasm]. Taurine diffusion extracellular to periplasm, no gene assigned.
- ATP [cytosol] + H2O [cytosol] + Taurine [periplasm] => ADP [cytosol] + H+ [cytosol] + phosphate [cytosol] + Taurine [cytosol]. taurine transport via ABC system, periplasmatic (EC 3.6.3.36), no gene assigned.
- Thiamin [extracellular space] <=> Thiamin [periplasm]. Thiamin diffusion extracellular to periplasm, no gene assigned.
- H+ [cytosol] + Thiamin [periplasm] <=> H+ [periplasm] + Thiamin [cytosol]. Thiamine Transport in via Proton Antiport, periplasmatic, no gene assigned.
- Trehalose [extracellular space] <=> Trehalose [periplasm]. Trehalose diffusion extracellular to periplasm, no gene assigned.
- Phosphoenolpyruvate [cytosol] + Trehalose [periplasm] => Pyruvate [cytosol] + alpha,alpha-Trehalose 6-phosphate [cytosol]. trehalose transport via PEP:Pyr PTS, periplasmatic (EC 2.7.1.69), no gene assigned.
- L-tryptophan [extracellular space] <=> L-tryptophan [periplasm]. L-tryptophan diffusion extracellular to periplasm, no gene assigned.
- H+ [periplasm] + L-tryptophan [periplasm] <=> H+ [cytosol] + L-tryptophan [cytosol]. L-tryptophan reversible transport via proton symport, periplasmatic, no gene assigned.
- thiosulfate(2-) [extracellular space] <=> thiosulfate(2-) [periplasm]. thiosulfate(2-) diffusion extracellular to periplasm, no gene assigned.
- ATP [cytosol] + H2O [cytosol] + thiosulfate(2-) [periplasm] => ADP [cytosol] + H+ [cytosol] + phosphate [cytosol] + thiosulfate(2-) [cytosol]. thiosulfate transport via ABC system, periplasmatic (EC 3.6.3.25), no gene assigned.
- tetradecanoate (n-C14:0) [extracellular space] <=> tetradecanoate (n-C14:0) [periplasm]. tetradecanoate (n-C14:0) diffusion extracellular to periplasm, no gene assigned.
- H+ [periplasm] + tetradecanoate (n-C14:0) [periplasm] => H+ [cytosol] + tetradecanoate (n-C14:0) [cytosol]. Tetradecanoate transport via proton symport, periplasmatic, no gene assigned.
- L-tyrosine [extracellular space] <=> L-tyrosine [periplasm]. L-tyrosine diffusion extracellular to periplasm, no gene assigned.
- H+ [periplasm] + L-tyrosine [periplasm] <=> H+ [cytosol] + L-tyrosine [cytosol]. L-tyrosine reversible transport via proton symport, periplasmatic, no gene assigned.
- uracil [extracellular space] <=> uracil [periplasm]. uracil diffusion extracellular to periplasm, no gene assigned.
- H+ [periplasm] + uracil [periplasm] => H+ [cytosol] + uracil [cytosol]. uracil transport in via proton symport, periplasmatic, no gene assigned.
- L-valine [extracellular space] <=> L-valine [periplasm]. L-valine diffusion extracellular to periplasm, no gene assigned.
- H+ [periplasm] + L-valine [periplasm] <=> H+ [cytosol] + L-valine [cytosol]. L-valine reversible transport via proton symport, periplasmatic, no gene assigned.
- Xanthine [extracellular space] <=> Xanthine [periplasm]. Xanthine diffusion extracellular to periplasm, no gene assigned.
- H+ [periplasm] + Xanthine [periplasm] => H+ [cytosol] + Xanthine [cytosol]. xanthine transport in via proton symport, periplasmatic, no gene assigned.

Subsystem: Transport, periplasmatic